Biosynthesis of amino acids - Nocardia huaxiensis
KEGG pathway nhu01230
Organism: Nocardia huaxiensis (Prokaryotes > Bacteria > Actinomycetota > Nocardia)
The steps and any description are KEGG's general ones. This genome's genes are matched to them by orthology.
Class: Pathway map

This map presents a modular architecture of the biosynthesis pathways of twenty amino acids, which may be viewed as consisting of the core part and its extensions. The core part is the KEGG module for conversion of three-carbon compounds from glyceraldehyde-3P to pyruvate, together with the pathways around serine and glycine. This KEGG module is the most conserved one in the KEGG MODULE database and is found in almost all the completely sequenced genomes. The extensions are the pathways containing the reaction modules RM001, RM033, RM032, and RM002 for biosynthesis of branched-chain amino acids (left) and basic amino acids (bottom), and the pathways for biosynthesis of histidine and aromatic amino acids (top right). It is interesting to note that the so-called essential amino acids that cannot be synthesized in human and other organisms generally appear in these extensions. Furthermore, the bottom extension of basic amino acids appears to be most divergent containing multiple pathways for lysine biosynthesis and multiple gene sets for arginine biosynthesis.

Valine/isoleucine biosynthesis, pyruvate => valine / 2-oxobutanoate => isoleucine (module M00019, complete in this genome):
Step 1: Pyruvate => (S)-2-Acetolactate. (S)-2-Acetolactate + CO2 <=> 2 Pyruvate (R00226, EC 2.2.1.6). Catalysed by acetolactate synthase I/II/III large subunit: H0264_00415, H0264_33240; acetolactate synthase I/III small subunit: ilvN (H0264_33235).
Step 2: (S)-2-Acetolactate <=> 3-Hydroxy-3-methyl-2-oxobutanoic acid (R05071, EC 1.1.1.86). Catalysed by ketol-acid reductoisomerase: ilvC (H0264_33230).
Step 3: 3-Hydroxy-3-methyl-2-oxobutanoic acid => (R)-2,3-Dihydroxy-3-methylbutanoate. (R)-2,3-Dihydroxy-3-methylbutanoate + NADP+ <=> 3-Hydroxy-3-methyl-2-oxobutanoic acid + NADPH + H+ (R04440, EC 1.1.1.86). Catalysed by ketol-acid reductoisomerase: ilvC.
Alternative to steps 2-3: (S)-2-Acetolactate => (R)-2,3-Dihydroxy-3-methylbutanoate. (R)-2,3-Dihydroxy-3-methylbutanoate + NADP+ <=> (S)-2-Acetolactate + NADPH + H+ (R04439, EC 1.1.1.86). Catalysed by ketol-acid reductoisomerase: ilvC.
Step 4: (R)-2,3-Dihydroxy-3-methylbutanoate => 3-Methyl-2-oxobutanoic acid. (R)-2,3-Dihydroxy-3-methylbutanoate <=> 3-Methyl-2-oxobutanoic acid + H2O (R04441, EC 4.2.1.9). Catalysed by dihydroxy-acid dehydratase: ilvD (H0264_19315), ilvD (H0264_33250).
Step 5: 3-Methyl-2-oxobutanoic acid <=> L-Valine. L-Valine + 2-Oxoglutarate <=> 3-Methyl-2-oxobutanoic acid + L-Glutamate (R01214, EC 2.6.1.42). Catalysed by branched-chain amino acid aminotransferase: H0264_15865.
Step 6: New starting compound: 2-Oxobutanoate => (S)-2-Aceto-2-hydroxybutanoate. Pyruvate + 2-Oxobutanoate <=> (S)-2-Aceto-2-hydroxybutanoate + CO2 (R08648, EC 2.2.1.6). Catalysed by acetolactate synthase I/II/III large subunit: H0264_00415, H0264_33240; acetolactate synthase I/III small subunit: ilvN.
Step 7: (S)-2-Aceto-2-hydroxybutanoate <=> (R)-3-Hydroxy-3-methyl-2-oxopentanoate (R05069, EC 1.1.1.86). Catalysed by ketol-acid reductoisomerase: ilvC.
Step 8: (R)-3-Hydroxy-3-methyl-2-oxopentanoate => (R)-2,3-Dihydroxy-3-methylpentanoate. (R)-2,3-Dihydroxy-3-methylpentanoate + NADP+ <=> (R)-3-Hydroxy-3-methyl-2-oxopentanoate + NADPH + H+ (R05068, EC 1.1.1.86). Catalysed by ketol-acid reductoisomerase: ilvC.
Step 9: (R)-2,3-Dihydroxy-3-methylpentanoate => (S)-3-Methyl-2-oxopentanoic acid. (R)-2,3-Dihydroxy-3-methylpentanoate <=> (S)-3-Methyl-2-oxopentanoic acid + H2O (R05070, EC 4.2.1.9). Catalysed by dihydroxy-acid dehydratase: ilvD.
Step 10: (S)-3-Methyl-2-oxopentanoic acid <=> L-Isoleucine. L-Isoleucine + 2-Oxoglutarate <=> (S)-3-Methyl-2-oxopentanoic acid + L-Glutamate (R02199, EC 2.6.1.42). Catalysed by branched-chain amino acid aminotransferase: H0264_15865.

Lysine biosynthesis, succinyl-DAP pathway, aspartate => lysine (module M00016, complete in this genome):
Step 1: L-Aspartate => 4-Phospho-L-aspartate. ATP + L-Aspartate <=> ADP + 4-Phospho-L-aspartate (R00480, EC 2.7.2.4). Catalysed by aspartate kinase: H0264_02760.
Step 2: 4-Phospho-L-aspartate => L-Aspartate 4-semialdehyde. L-Aspartate 4-semialdehyde + Orthophosphate + NADP+ <=> 4-Phospho-L-aspartate + NADPH + H+ (R02291, EC 1.2.1.11). Catalysed by aspartate-semialdehyde dehydrogenase: H0264_02765.
Step 3: L-Aspartate 4-semialdehyde => (2S,4S)-4-Hydroxy-2,3,4,5-tetrahydrodipicolinate. L-Aspartate 4-semialdehyde + Pyruvate <=> (2S,4S)-4-Hydroxy-2,3,4,5-tetrahydrodipicolinate + H2O (R10147, EC 4.3.3.7). Catalysed by 4-hydroxy-tetrahydrodipicolinate synthase: dapA (H0264_14000), H0264_22300, dapA (H0264_31225).
Step 4: (2S,4S)-4-Hydroxy-2,3,4,5-tetrahydrodipicolinate => 2,3,4,5-Tetrahydrodipicolinate. 2,3,4,5-Tetrahydrodipicolinate + NAD+ + H2O <=> (2S,4S)-4-Hydroxy-2,3,4,5-tetrahydrodipicolinate + NADH + H+ (R04198, EC 1.17.1.8). Catalysed by 4-hydroxy-tetrahydrodipicolinate reductase: H0264_31345. Alternatively: 2,3,4,5-Tetrahydrodipicolinate + NADP+ + H2O <=> (2S,4S)-4-Hydroxy-2,3,4,5-tetrahydrodipicolinate + NADPH + H+ (R04199, EC 1.17.1.8). Catalysed by 4-hydroxy-tetrahydrodipicolinate reductase: H0264_31345.
Step 5: 2,3,4,5-Tetrahydrodipicolinate => N-Succinyl-2-L-amino-6-oxoheptanedioate. Succinyl-CoA + 2,3,4,5-Tetrahydrodipicolinate + H2O <=> CoA + N-Succinyl-2-L-amino-6-oxoheptanedioate (R04365, EC 2.3.1.117). Catalysed by 2,3,4,5-tetrahydropyridine-2,6-dicarboxylate N-succinyltransferase: dapD (H0264_11515).
Step 6: N-Succinyl-2-L-amino-6-oxoheptanedioate => N-Succinyl-LL-2,6-diaminoheptanedioate. N-Succinyl-LL-2,6-diaminoheptanedioate + 2-Oxoglutarate <=> N-Succinyl-2-L-amino-6-oxoheptanedioate + L-Glutamate (R04475, EC 2.6.1.17). Catalysed by acetylornithine/N-succinyldiaminopimelate aminotransferase: H0264_17735; N-succinyldiaminopimelate aminotransferase: H0264_04740.
Step 7: N-Succinyl-LL-2,6-diaminoheptanedioate => LL-2,6-Diaminoheptanedioate. N-Succinyl-LL-2,6-diaminoheptanedioate + H2O <=> Succinate + LL-2,6-Diaminoheptanedioate (R02734, EC 3.5.1.18). Catalysed by succinyl-diaminopimelate desuccinylase: H0264_11520.
Step 8: LL-2,6-Diaminoheptanedioate <=> meso-2,6-Diaminoheptanedioate (R02735, EC 5.1.1.7). Catalysed by diaminopimelate epimerase: H0264_30845.
Step 9: meso-2,6-Diaminoheptanedioate => L-Lysine. meso-2,6-Diaminoheptanedioate <=> L-Lysine + CO2 (R00451, EC 4.1.1.20). Catalysed by diaminopimelate decarboxylase: lysA (H0264_07530), H0264_24470, lysA (H0264_35450).

Histidine biosynthesis, PRPP => histidine (module M00026, complete in this genome):
Step 1: 5-Phospho-alpha-D-ribose 1-diphosphate => 1-(5-Phospho-D-ribosyl)-ATP. 1-(5-Phospho-D-ribosyl)-ATP + Diphosphate <=> ATP + 5-Phospho-alpha-D-ribose 1-diphosphate (R01071, EC 2.4.2.17). Catalysed by ATP phosphoribosyltransferase: H0264_20580.
Step 2: 1-(5-Phospho-D-ribosyl)-ATP => Phosphoribosyl-AMP. 1-(5-Phospho-D-ribosyl)-ATP + H2O <=> Phosphoribosyl-AMP + Diphosphate (R04035, EC 3.6.1.31). Catalysed by phosphoribosyl-ATP pyrophosphohydrolase: H0264_20575.
Step 3: Phosphoribosyl-AMP => 5-(5-Phospho-D-ribosylaminoformimino)-1-(5-phosphoribosyl)-imidazole-4-carboxamide. Phosphoribosyl-AMP + H2O <=> 5-(5-Phospho-D-ribosylaminoformimino)-1-(5-phosphoribosyl)-imidazole-4-carboxamide (R04037, EC 3.5.4.19). Catalysed by phosphoribosyl-AMP cyclohydrolase: hisI (H0264_17175).
Step 4: 5-(5-Phospho-D-ribosylaminoformimino)-1-(5-phosphoribosyl)-imidazole-4-carboxamide <=> N-(5'-Phospho-D-1'-ribulosylformimino)-5-amino-1-(5''-phospho-D-ribosyl)-4-imidazolecarboxamide (R04640, EC 5.3.1.16). Catalysed by phosphoribosyl isomerase A: priA (H0264_17145).
Step 5: N-(5'-Phospho-D-1'-ribulosylformimino)-5-amino-1-(5''-phospho-D-ribosyl)-4-imidazolecarboxamide => D-erythro-1-(Imidazol-4-yl)glycerol 3-phosphate. N-(5'-Phospho-D-1'-ribulosylformimino)-5-amino-1-(5''-phospho-D-ribosyl)-4-imidazolecarboxamide + L-Glutamine <=> D-erythro-1-(Imidazol-4-yl)glycerol 3-phosphate + 1-(5'-Phosphoribosyl)-5-amino-4-imidazolecarboxamide + L-Glutamate (R04558, EC 4.3.2.10). Catalysed by imidazole glycerol-phosphate synthase subunit HisF: hisF (H0264_17155); imidazole glycerol-phosphate synthase subunit HisH: hisH (H0264_17085).
Step 6: D-erythro-1-(Imidazol-4-yl)glycerol 3-phosphate => 3-(Imidazol-4-yl)-2-oxopropyl phosphate. D-erythro-1-(Imidazol-4-yl)glycerol 3-phosphate <=> 3-(Imidazol-4-yl)-2-oxopropyl phosphate + H2O (R03457, EC 4.2.1.19). Catalysed by imidazoleglycerol-phosphate dehydratase: hisB (H0264_17080).
Step 7: 3-(Imidazol-4-yl)-2-oxopropyl phosphate => L-Histidinol phosphate. L-Histidinol phosphate + 2-Oxoglutarate <=> 3-(Imidazol-4-yl)-2-oxopropyl phosphate + L-Glutamate (R03243, EC 2.6.1.9). Catalysed by histidinol-phosphate aminotransferase: H0264_00430, hisC (H0264_02290), H0264_15435, H0264_17075.
Step 8: L-Histidinol phosphate => L-Histidinol. L-Histidinol phosphate + H2O <=> L-Histidinol + Orthophosphate (R03013, EC 3.1.3.15). Catalysed by histidinol-phosphatase: hisN (H0264_13110).
Step 9: L-Histidinol => L-Histidinal. L-Histidinol + NAD+ <=> L-Histidinal + NADH + H+ (R03012, EC 1.1.1.23). Catalysed by histidinol dehydrogenase: hisD (H0264_17070).
Step 10: L-Histidinal => L-Histidine. L-Histidinal + H2O + NAD+ <=> L-Histidine + NADH + H+ (R01163, EC 1.1.1.23). Catalysed by histidinol dehydrogenase: hisD.

Ornithine biosynthesis, glutamate => ornithine (module M00028, complete in this genome):
Step 1: L-Glutamate => N-Acetyl-L-glutamate. Acetyl-CoA + L-Glutamate <=> CoA + N-Acetyl-L-glutamate (R00259, EC 2.3.1.1). Catalysed by amino-acid N-acetyltransferase: H0264_31050; glutamate N-acetyltransferase / amino-acid N-acetyltransferase: argJ (H0264_17725); N-acetylglutamate synthase: H0264_37300.
Step 2: N-Acetyl-L-glutamate => N-Acetyl-L-glutamate 5-phosphate. ATP + N-Acetyl-L-glutamate <=> ADP + N-Acetyl-L-glutamate 5-phosphate (R02649, EC 2.7.2.8). Catalysed by acetylglutamate kinase: argB (H0264_17730).
Step 3: N-Acetyl-L-glutamate 5-phosphate => N-Acetyl-L-glutamate 5-semialdehyde. N-Acetyl-L-glutamate 5-semialdehyde + Orthophosphate + NADP+ <=> N-Acetyl-L-glutamate 5-phosphate + NADPH + H+ (R03443, EC 1.2.1.38). Catalysed by N-acetyl-gamma-glutamyl-phosphate reductase: H0264_17720.
Step 4: N-Acetyl-L-glutamate 5-semialdehyde => N-Acetylornithine. N-Acetylornithine + 2-Oxoglutarate <=> N-Acetyl-L-glutamate 5-semialdehyde + L-Glutamate (R02283, EC 2.6.1.11). Catalysed by acetylornithine/N-succinyldiaminopimelate aminotransferase: H0264_17735.
Step 5: N-Acetylornithine => L-Ornithine. N-Acetylornithine + H2O <=> Acetate + L-Ornithine (R00669, EC 3.5.1.16). Catalysed by acetylornithine deacetylase: H0264_08010. Alternatively: N-Acetylornithine + L-Glutamate <=> L-Ornithine + N-Acetyl-L-glutamate (R02282, EC 2.3.1.35). Catalysed by glutamate N-acetyltransferase / amino-acid N-acetyltransferase: argJ.

Glycolysis, core module involving three-carbon compounds (module M00002, complete in this genome):
Step 1: Glycerone phosphate <=> D-Glyceraldehyde 3-phosphate. D-Glyceraldehyde 3-phosphate <=> Glycerone phosphate (R01015, EC 5.3.1.1). Catalysed by triosephosphate isomerase (TIM): H0264_27375.
Step 2: D-Glyceraldehyde 3-phosphate <=> 3-Phospho-D-glyceroyl phosphate. D-Glyceraldehyde 3-phosphate + Orthophosphate + NAD+ <=> 3-Phospho-D-glyceroyl phosphate + NADH + H+ (R01061, EC 1.2.1.12). Catalysed by glyceraldehyde 3-phosphate dehydrogenase (phosphorylating): H0264_15210, gap (H0264_27385).
Step 3: 3-Phospho-D-glyceroyl phosphate <=> 3-Phospho-D-glycerate. ATP + 3-Phospho-D-glycerate <=> ADP + 3-Phospho-D-glyceroyl phosphate (R01512, EC 2.7.2.3). Catalysed by phosphoglycerate kinase: H0264_27380.
Step 4: 3-Phospho-D-glycerate <=> 2-Phospho-D-glycerate. 2-Phospho-D-glycerate <=> 3-Phospho-D-glycerate (R01518, EC 5.4.2.11). Catalysed by 2,3-bisphosphoglycerate-dependent phosphoglycerate mutase: H0264_08255.
Step 5: 2-Phospho-D-glycerate <=> Phosphoenolpyruvate. 2-Phospho-D-glycerate <=> Phosphoenolpyruvate + H2O (R00658, EC 4.2.1.11). Catalysed by enolase 1/2/3: eno (H0264_10370).
Step 6: Phosphoenolpyruvate => Pyruvate. ATP + Pyruvate <=> ADP + Phosphoenolpyruvate (R00200, EC 2.7.1.40). Catalysed by pyruvate kinase: pyk (H0264_17255).

Threonine biosynthesis, aspartate => homoserine => threonine (module M00018, complete in this genome):
Step 1: L-Aspartate => 4-Phospho-L-aspartate. Reaction R00480 (H0264_02760), as in step 1 of module M00016.
Step 2: 4-Phospho-L-aspartate => L-Aspartate 4-semialdehyde. Reaction R02291 (H0264_02765), as in step 2 of module M00016.
Step 3: L-Aspartate 4-semialdehyde => L-Homoserine. L-Homoserine + NAD+ <=> L-Aspartate 4-semialdehyde + NADH + H+ (R01773, EC 1.1.1.3). Catalysed by homoserine dehydrogenase: H0264_07535. Alternatively: L-Homoserine + NADP+ <=> L-Aspartate 4-semialdehyde + NADPH + H+ (R01775, EC 1.1.1.3). Catalysed by homoserine dehydrogenase: H0264_07535.
Step 4: L-Homoserine => O-Phospho-L-homoserine. ATP + L-Homoserine <=> ADP + O-Phospho-L-homoserine (R01771, EC 2.7.1.39). Catalysed by homoserine kinase: H0264_07545.
Step 5: O-Phospho-L-homoserine => L-Threonine. O-Phospho-L-homoserine + H2O <=> L-Threonine + Orthophosphate (R01466, EC 4.2.3.1). Catalysed by threonine synthase: H0264_07540.

Pentose phosphate pathway, non-oxidative phase, fructose-6P => ribose-5P (module M00007, complete in this genome):
Step 1: D-Fructose 6-phosphate + D-Glyceraldehyde 3-phosphate <=> D-Erythrose 4-phosphate + D-Xylulose 5-phosphate (R01067, EC 2.2.1.1). Catalysed by transketolase: H0264_27140.
Step 2: D-Erythrose 4-phosphate + D-Fructose 6-phosphate <=> Sedoheptulose 7-phosphate + D-Glyceraldehyde 3-phosphate. Sedoheptulose 7-phosphate + D-Glyceraldehyde 3-phosphate <=> D-Erythrose 4-phosphate + D-Fructose 6-phosphate (R08575, EC 2.2.1.2). Catalysed by transaldolase: tal (H0264_27145).
Step 3: Sedoheptulose 7-phosphate + D-Glyceraldehyde 3-phosphate <=> D-Ribose 5-phosphate + D-Xylulose 5-phosphate (R01641, EC 2.2.1.1). Catalysed by transketolase: H0264_27140.
Step 4: D-Xylulose 5-phosphate <=> D-Ribulose 5-phosphate. D-Ribulose 5-phosphate <=> D-Xylulose 5-phosphate (R01529, EC 5.1.3.1). Catalysed by ribulose-phosphate 3-epimerase: rpe (H0264_27515).
Step 5: D-Ribulose 5-phosphate <=> D-Ribose 5-phosphate. D-Ribose 5-phosphate <=> D-Ribulose 5-phosphate (R01056, EC 5.3.1.6). Catalysed by ribose 5-phosphate isomerase B: H0264_30150, H0264_34945.

Serine biosynthesis, glycerate-3P => serine (module M00020, complete in this genome):
Step 1: 3-Phospho-D-glycerate <=> 3-Phosphonooxypyruvate. 3-Phospho-D-glycerate + NAD+ <=> 3-Phosphonooxypyruvate + NADH + H+ (R01513, EC 1.1.1.95). Catalysed by D-3-phosphoglycerate dehydrogenase / 2-oxoglutarate reductase: H0264_33085.
Step 2: 3-Phosphonooxypyruvate <=> O-Phospho-L-serine. O-Phospho-L-serine + 2-Oxoglutarate <=> 3-Phosphonooxypyruvate + L-Glutamate (R04173, EC 2.6.1.52). Catalysed by phosphoserine aminotransferase: H0264_04905.
Step 3: O-Phospho-L-serine => L-Serine. O-Phospho-L-serine + H2O <=> L-Serine + Orthophosphate (R00582, EC 3.1.3.3). Catalysed by phosphoserine phosphatase: serB (H0264_33795).

Citrate cycle, first carbon oxidation, oxaloacetate => 2-oxoglutarate (module M00010, complete in this genome):
Step 1: Oxaloacetate + Acetyl-CoA => Citrate. Citrate + CoA <=> Acetyl-CoA + H2O + Oxaloacetate (R00351, EC 2.3.3.1, 2.3.3.5). Catalysed by citrate synthase: H0264_04865, H0264_04885; 2-methylcitrate synthase: H0264_25300.
Step 2: Citrate => Isocitrate. Citrate <=> cis-Aconitate + H2O (R01325, EC 4.2.1.3). Catalysed by aconitate hydratase A / 2-methylisocitrate dehydratase: acnA (H0264_25525). Then: Isocitrate <=> cis-Aconitate + H2O (R01900, EC 4.2.1.3). Catalysed by aconitate hydratase A / 2-methylisocitrate dehydratase: acnA. Alternatively: Citrate <=> Isocitrate (R01324, EC 4.2.1.3). Catalysed by aconitate hydratase A / 2-methylisocitrate dehydratase: acnA.
Step 3: Isocitrate => 2-Oxoglutarate. Isocitrate + NADP+ <=> Oxalosuccinate + NADPH + H+ (R01899, EC 1.1.1.42). Catalysed by isocitrate dehydrogenase: H0264_06675. Then: Oxalosuccinate <=> 2-Oxoglutarate + CO2 (R00268, EC 1.1.1.42). Catalysed by isocitrate dehydrogenase: H0264_06675. Alternatively: Isocitrate + NADP+ <=> 2-Oxoglutarate + CO2 + NADPH + H+ (R00267, EC 1.1.1.42). Catalysed by isocitrate dehydrogenase: H0264_06675.

Proline biosynthesis, glutamate => proline (module M00015, complete in this genome):
Step 1: L-Glutamate => L-Glutamyl 5-phosphate. ATP + L-Glutamate <=> ADP + L-Glutamyl 5-phosphate (R00239, EC 2.7.2.11). Catalysed by glutamate 5-kinase: H0264_34625.
Step 2: L-Glutamyl 5-phosphate => L-Glutamate 5-semialdehyde. L-Glutamate 5-semialdehyde + Orthophosphate + NADP+ <=> L-Glutamyl 5-phosphate + NADPH + H+ (R03313, EC 1.2.1.41). Catalysed by glutamate-5-semialdehyde dehydrogenase: H0264_34165.
Step 3: L-Glutamate 5-semialdehyde => (S)-1-Pyrroline-5-carboxylate. L-Glutamate 5-semialdehyde <=> (S)-1-Pyrroline-5-carboxylate + H2O (R03314). Non-enzymatic.
Step 4: (S)-1-Pyrroline-5-carboxylate => L-Proline. L-Proline + NADP+ <=> (S)-1-Pyrroline-5-carboxylate + NADPH + H+ (R01251, EC 1.5.1.2). Catalysed by pyrroline-5-carboxylate reductase: H0264_08350.

Arginine biosynthesis, ornithine => arginine (module M00844, complete in this genome):
Step 1: Carbamoyl phosphate + L-Ornithine => L-Citrulline. Carbamoyl phosphate + L-Ornithine <=> Orthophosphate + L-Citrulline (R01398, EC 2.1.3.3). Catalysed by ornithine carbamoyltransferase: argF (H0264_17740).
Step 2: L-Citrulline + L-Aspartate => N-(L-Arginino)succinate. ATP + L-Citrulline + L-Aspartate <=> AMP + Diphosphate + N-(L-Arginino)succinate (R01954, EC 6.3.4.5). Catalysed by argininosuccinate synthase: H0264_17790.
Step 3: N-(L-Arginino)succinate => L-Arginine + Fumarate. N-(L-Arginino)succinate <=> Fumarate + L-Arginine (R01086, EC 4.3.2.1). Catalysed by argininosuccinate lyase: argH (H0264_17800).

Methionine biosynthesis, aspartate => homoserine => methionine (module M00017, partly present):
Step 1: L-Aspartate => 4-Phospho-L-aspartate. Reaction R00480 (H0264_02760), as in step 1 of module M00016.
Step 2: 4-Phospho-L-aspartate => L-Aspartate 4-semialdehyde. Reaction R02291 (H0264_02765), as in step 2 of module M00016.
Step 3: L-Aspartate 4-semialdehyde => L-Homoserine. Reaction R01773 (H0264_07535), as in step 3 of module M00018. Alternatively: Reaction R01775 (H0264_07535), as in step 3 of module M00018.
Step 4: L-Homoserine => O-Succinyl-L-homoserine. Succinyl-CoA + L-Homoserine <=> CoA + O-Succinyl-L-homoserine (R01777, EC 2.3.1.46). Catalysed by homoserine O-acetyltransferase/O-succinyltransferase: H0264_06640; homoserine O-succinyltransferase/O-acetyltransferase: H0264_15875.
Step 5: O-Succinyl-L-homoserine => L-Cystathionine. O-Succinyl-L-homoserine + L-Cysteine <=> L-Cystathionine + Succinate (R03260, EC 2.5.1.48). Catalysed by cystathionine gamma-synthase: H0264_10810, H0264_22495.
Step 6: From the product of step 3: L-Homoserine => O-Phospho-L-homoserine. Reaction R01771 (H0264_07545), as in step 4 of module M00018.
Step 7: O-Phospho-L-homoserine => L-Cystathionine. Reaction R13363. No gene is listed for this step.
Step 8: L-Cystathionine => L-Homocysteine. Reaction R01286. No gene is listed for this step.
Step 9: L-Homocysteine => L-Methionine. 5-Methyltetrahydrofolate + L-Homocysteine <=> Tetrahydrofolate + L-Methionine (R00946, EC 2.1.1.13). Catalysed by 5-methyltetrahydrofolate--homocysteine methyltransferase: metH (H0264_20525). Alternatively: 5-Methyltetrahydropteroyltri-L-glutamate + L-Homocysteine <=> Tetrahydropteroyltri-L-glutamate + L-Methionine (R04405, EC 2.1.1.14). Catalysed by 5-methyltetrahydropteroyltriglutamate--homocysteine methyltransferase: metE (H0264_08050), metE (H0264_25280).

Shikimate pathway, phosphoenolpyruvate + erythrose-4P => chorismate (module M00022, partly present):
Step 1: Phosphoenolpyruvate + D-Erythrose 4-phosphate => 2-Dehydro-3-deoxy-D-arabino-heptonate 7-phosphate. Phosphoenolpyruvate + D-Erythrose 4-phosphate + H2O <=> 2-Dehydro-3-deoxy-D-arabino-heptonate 7-phosphate + Orthophosphate (R01826, EC 2.5.1.54). Catalysed by 3-deoxy-7-phosphoheptulonate synthase: H0264_04715, H0264_16395.
Step 2: 2-Dehydro-3-deoxy-D-arabino-heptonate 7-phosphate => 3-Dehydroquinate. 2-Dehydro-3-deoxy-D-arabino-heptonate 7-phosphate <=> 3-Dehydroquinate + Orthophosphate (R03083, EC 4.2.3.4). Catalysed by 3-dehydroquinate synthase: H0264_27790.
Step 3: 3-Dehydroquinate => 3-Dehydroshikimate. 3-Dehydroquinate <=> 3-Dehydroshikimate + H2O (R03084, EC 4.2.1.10). Catalysed by 3-dehydroquinate dehydratase II: aroQ (H0264_00340).
Step 4: 3-Dehydroshikimate => Shikimate. Reaction R02413. No gene is listed for this step.
Step 5: Shikimate => Shikimate 3-phosphate. ATP + Shikimate <=> ADP + Shikimate 3-phosphate (R02412, EC 2.7.1.71). Catalysed by shikimate kinase: H0264_27785.
Step 6: Shikimate 3-phosphate => 5-O-(1-Carboxyvinyl)-3-phosphoshikimate. Phosphoenolpyruvate + Shikimate 3-phosphate <=> Orthophosphate + 5-O-(1-Carboxyvinyl)-3-phosphoshikimate (R03460, EC 2.5.1.19). Catalysed by 3-phosphoshikimate 1-carboxyvinyltransferase: aroA (H0264_12450).
Step 7: 5-O-(1-Carboxyvinyl)-3-phosphoshikimate => Chorismate. 5-O-(1-Carboxyvinyl)-3-phosphoshikimate <=> Chorismate + Orthophosphate (R01714, EC 4.2.3.5). Catalysed by chorismate synthase: aroC (H0264_27780).

Tryptophan biosynthesis, chorismate => tryptophan (module M00023, partly present):
Step 1: Chorismate => Anthranilate. Chorismate + Ammonia <=> Anthranilate + Pyruvate + H2O (R00985, EC 4.1.3.27). Catalysed by anthranilate synthase component I: H0264_17205. Alternatively: Chorismate + L-Glutamine <=> Anthranilate + Pyruvate + L-Glutamate (R00986, EC 4.1.3.27). Catalysed by anthranilate synthase component I: H0264_17205.
Step 2: Anthranilate => N-(5-Phospho-D-ribosyl)anthranilate. N-(5-Phospho-D-ribosyl)anthranilate + Diphosphate <=> Anthranilate + 5-Phospho-alpha-D-ribose 1-diphosphate (R01073, EC 2.4.2.18). Catalysed by anthranilate phosphoribosyltransferase: trpD (H0264_16180).
Step 3: N-(5-Phospho-D-ribosyl)anthranilate <=> 1-(2-Carboxyphenylamino)-1-deoxy-D-ribulose 5-phosphate (R03509, EC 5.3.1.24). Catalysed by phosphoribosylanthranilate isomerase: H0264_36200; phosphoribosyl isomerase A: priA.
Step 4: 1-(2-Carboxyphenylamino)-1-deoxy-D-ribulose 5-phosphate => Indoleglycerol phosphate. 1-(2-Carboxyphenylamino)-1-deoxy-D-ribulose 5-phosphate <=> Indoleglycerol phosphate + CO2 + H2O (R03508, EC 4.1.1.48). Catalysed by indole-3-glycerol phosphate synthase: trpC (H0264_17215).
Step 5: Indoleglycerol phosphate => L-Tryptophan. L-Serine + Indoleglycerol phosphate <=> L-Tryptophan + D-Glyceraldehyde 3-phosphate + H2O (R02722, EC 4.2.1.20). Catalysed by tryptophan synthase alpha chain: H0264_17225, H0264_23400; tryptophan synthase beta chain: trpB (H0264_17220), trpB (H0264_23395).

Phenylalanine biosynthesis, chorismate => phenylpyruvate => phenylalanine (module M00024, partly present):
Step 1: Chorismate <=> Prephenate (R01715, EC 5.4.99.5). Catalysed by chorismate mutase: H0264_09610.
Step 2: Prephenate => Phenylpyruvate. Prephenate <=> Phenylpyruvate + H2O + CO2 (R01373, EC 4.2.1.51). Catalysed by prephenate dehydratase: pheA (H0264_01655).
Step 3: Phenylpyruvate => L-Phenylalanine. L-Phenylalanine + 2-Oxoglutarate <=> Phenylpyruvate + L-Glutamate (R00694, EC 2.6.1.1, 2.6.1.9). Catalysed by aspartate aminotransferase: H0264_36515; histidinol-phosphate aminotransferase: H0264_00430, hisC, H0264_15435, H0264_17075.

Tyrosine biosynthesis, chorismate => HPP => tyrosine (module M00025, partly present):
Step 1: Chorismate => Prephenate. Reaction R01715 (H0264_09610), as in step 1 of module M00024.
Step 2: Prephenate => 3-(4-Hydroxyphenyl)pyruvate. Prephenate + NAD+ <=> 3-(4-Hydroxyphenyl)pyruvate + CO2 + NADH + H+ (R01728, EC 1.3.1.12). Catalysed by prephenate dehydrogenase: H0264_02335, H0264_30675.
Step 3: 3-(4-Hydroxyphenyl)pyruvate => L-Tyrosine. L-Tyrosine + 2-Oxoglutarate <=> 3-(4-Hydroxyphenyl)pyruvate + L-Glutamate (R00734, EC 2.6.1.1, 2.6.1.9). Catalysed by aspartate aminotransferase: H0264_36515; histidinol-phosphate aminotransferase: H0264_00430, hisC, H0264_15435, H0264_17075.

Isoleucine biosynthesis, pyruvate => 2-oxobutanoate (module M00535, partly present):
Step 1: Pyruvate => (R)-2-Methylmalate. Reaction R07399. No gene is listed for this step.
Step 2: (R)-2-Methylmalate => 2-Methylmaleate. (R)-2-Methylmalate <=> 2-Methylmaleate + H2O (R03896, EC 4.2.1.35). Catalysed by 3-isopropylmalate/(R)-2-methylmalate dehydratase large subunit: leuC (H0264_33035); 3-isopropylmalate/(R)-2-methylmalate dehydratase small subunit: leuD (H0264_33030).
Step 3: 2-Methylmaleate => D-erythro-3-Methylmalate. 2-Methylmaleate + H2O <=> D-erythro-3-Methylmalate (R03898, EC 4.2.1.35). Catalysed by 3-isopropylmalate/(R)-2-methylmalate dehydratase large subunit: leuC; 3-isopropylmalate/(R)-2-methylmalate dehydratase small subunit: leuD.
Step 4: D-erythro-3-Methylmalate => 2-Oxobutanoate. 2-Oxobutanoate + CO2 + NADH + H+ <=> D-erythro-3-Methylmalate + NAD+ (R00994, EC 1.1.1.85). Catalysed by 3-isopropylmalate dehydrogenase: H0264_17370, H0264_33075.

Formaldehyde assimilation, ribulose monophosphate pathway (module M00345, partly present):
Step 1: D-Ribulose 5-phosphate + Formaldehyde <=> D-arabino-Hex-3-ulose 6-phosphate. Reaction R05338. No gene is listed for this step.
Step 2: D-arabino-Hex-3-ulose 6-phosphate <=> D-Fructose 6-phosphate. Reaction R05339. No gene is listed for this step.
Step 3: D-Fructose 6-phosphate <=> D-Fructose 1,6-bisphosphate. ATP + D-Fructose 6-phosphate <=> ADP + D-Fructose 1,6-bisphosphate (R00756, EC 2.7.1.11). Catalysed by 6-phosphofructokinase 2: H0264_24865; ATP-dependent phosphofructokinase / diphosphate-dependent phosphofructokinase: H0264_33315.
Step 4: D-Fructose 1,6-bisphosphate <=> D-Glyceraldehyde 3-phosphate. D-Fructose 1,6-bisphosphate <=> Glycerone phosphate + D-Glyceraldehyde 3-phosphate (R01068, EC 4.1.2.13). Catalysed by fructose-bisphosphate aldolase, class II: H0264_07945, fbaA (H0264_37785).

Further reactions:
N-Acetyl-L-citrulline => L-Citrulline. N-Acetyl-L-citrulline + H2O <=> Acetate + L-Citrulline (R09107, EC 3.5.1.16). Catalysed by acetylornithine deacetylase: H0264_08010.
L-Threonine => 2-Oxobutanoate. L-Threonine <=> 2-Oxobutanoate + Ammonia (R00996, EC 4.3.1.19). Catalysed by threonine dehydratase: H0264_14920, ilvA (H0264_16815), H0264_17855, H0264_29335, H0264_35110.
L-Methionine => S-Adenosyl-L-methionine. Orthophosphate + Diphosphate + S-Adenosyl-L-methionine <=> ATP + L-Methionine + H2O (R00177, EC 2.5.1.6). Catalysed by S-adenosylmethionine synthetase: H0264_27600.
L-Arogenate => L-Phenylalanine. L-Arogenate <=> L-Phenylalanine + H2O + CO2 (R00691, EC 4.2.1.51). Catalysed by prephenate dehydratase: pheA.
L-Serine => O-Acetyl-L-serine. L-Serine + Acetyl-CoA <=> O-Acetyl-L-serine + CoA (R00586, EC 2.3.1.30). Catalysed by serine O-acetyltransferase: H0264_19905.
L-Serine + L-Homocysteine => L-Cystathionine. L-Serine + L-Homocysteine <=> L-Cystathionine + H2O (R01290, EC 4.2.1.22). Catalysed by cystathionine beta-synthase: H0264_03240, H0264_10345, H0264_10765.
D-Ribose 5-phosphate => 5-Phospho-alpha-D-ribose 1-diphosphate. ATP + D-Ribose 5-phosphate <=> AMP + 5-Phospho-alpha-D-ribose 1-diphosphate (R01049, EC 2.7.6.1). Catalysed by ribose-phosphate pyrophosphokinase: H0264_10265, H0264_36245.
L-Aspartate 4-semialdehyde => L-2,4-Diaminobutanoate. L-Glutamate + L-Aspartate 4-semialdehyde <=> 2-Oxoglutarate + L-2,4-Diaminobutanoate (R06977, EC 2.6.1.76). Catalysed by diaminobutyrate-2-oxoglutarate transaminase: ectB (H0264_06990), ectB (H0264_35345).
Pyruvate => Oxaloacetate. ATP + Pyruvate + HCO3- <=> ADP + Orthophosphate + Oxaloacetate (R00344, EC 6.4.1.1). Catalysed by pyruvate carboxylase: H0264_32885.
3-Methyl-2-oxobutanoic acid => alpha-Isopropylmalate. alpha-Isopropylmalate + CoA <=> Acetyl-CoA + 3-Methyl-2-oxobutanoic acid + H2O (R01213, EC 2.3.3.13). Catalysed by 2-isopropylmalate synthase: leuA (H0264_02675), H0264_18030.
alpha-Isopropylmalate => (2R,3S)-3-Isopropylmalate. (2R,3S)-3-Isopropylmalate <=> alpha-Isopropylmalate (R10170, EC 4.2.1.33). Catalysed by 3-isopropylmalate/(R)-2-methylmalate dehydratase large subunit: leuC; 3-isopropylmalate/(R)-2-methylmalate dehydratase small subunit: leuD.
(2R,3S)-3-Isopropylmalate => 4-Methyl-2-oxopentanoate. (2R,3S)-3-Isopropylmalate + NAD+ <=> 4-Methyl-2-oxopentanoate + CO2 + NADH + H+ (R10052, EC 1.1.1.85). Catalysed by 3-isopropylmalate dehydrogenase: H0264_17370, H0264_33075.
L-Aspartate <=> Oxaloacetate. L-Aspartate + 2-Oxoglutarate <=> Oxaloacetate + L-Glutamate (R00355, EC 2.6.1.1). Catalysed by aspartate aminotransferase: H0264_36515.
L-Aspartate => L-Asparagine. ATP + L-Aspartate + L-Glutamine + H2O <=> AMP + Diphosphate + L-Asparagine + L-Glutamate (R00578, EC 6.3.5.4). Catalysed by asparagine synthase (glutamine-hydrolysing): asnB (H0264_16045), asnB (H0264_19910), H0264_23225, asnB (H0264_25625).
L-Glutamate => L-Glutamine. ATP + L-Glutamate + Ammonia <=> ADP + Orthophosphate + L-Glutamine (R00253, EC 6.3.1.2). Catalysed by glutamine synthetase: glnA (H0264_15525), glnA (H0264_15595), glnA (H0264_20745), H0264_22985, H0264_26310.
L-Glutamine => L-Glutamate. 2 L-Glutamate + NADP+ <=> L-Glutamine + 2-Oxoglutarate + NADPH + H+ (R00114, EC 1.4.1.13). Catalysed by glutamate synthase (NADPH) large chain: gltB (H0264_01480); glutamate synthase (NADPH) small chain: H0264_01485.
Glycine <=> L-Serine. 5,10-Methylenetetrahydrofolate + Glycine + H2O <=> Tetrahydrofolate + L-Serine (R00945, EC 2.1.2.1). Catalysed by glycine hydroxymethyltransferase: H0264_11065.
L-Serine => Pyruvate. L-Serine <=> Pyruvate + Ammonia (R00220, EC 4.3.1.19). Catalysed by threonine dehydratase: H0264_14920, ilvA, H0264_17855, H0264_29335, H0264_35110.
2-Oxoglutarate <=> L-Glutamate. L-Alanine + 2-Oxoglutarate <=> Pyruvate + L-Glutamate (R00258, EC 2.6.1.2). Catalysed by alanine-synthesizing transaminase: H0264_00020, H0264_16680.
(S)-1-Pyrroline-5-carboxylate => L-Proline. L-Proline + NAD+ <=> (S)-1-Pyrroline-5-carboxylate + NADH + H+ (R01248, EC 1.5.1.2). Catalysed by pyrroline-5-carboxylate reductase: H0264_08350.
L-Phenylalanine => L-Tyrosine. Tetrahydrobiopterin + L-Phenylalanine + Oxygen <=> Dihydrobiopterin + L-Tyrosine + H2O (R01795, EC 1.14.16.1). Catalysed by phenylalanine-4-hydroxylase: H0264_06815.
O-Acetyl-L-serine => S-Sulfo-L-cysteine. O-Acetyl-L-serine + Thiosulfate <=> S-Sulfo-L-cysteine + Acetate (R03132, EC 2.5.1.144). Catalysed by S-sulfo-L-cysteine synthase (O-acetyl-L-serine-dependent): H0264_24475.
L-Histidinol => L-Histidine. L-Histidinol + 2 NAD+ + H2O <=> L-Histidine + 2 NADH + 2 H+ (R01158, EC 1.1.1.23). Catalysed by histidinol dehydrogenase: hisD.
L-Leucine <=> 4-Methyl-2-oxopentanoate. L-Leucine + 2-Oxoglutarate <=> 4-Methyl-2-oxopentanoate + L-Glutamate (R01090, EC 2.6.1.42). Catalysed by branched-chain amino acid aminotransferase: H0264_15865.

Modules complete in this genome:
Valine/isoleucine biosynthesis, pyruvate => valine / 2-oxobutanoate => isoleucine (M00019)
Serine biosynthesis, glycerate-3P => serine (M00020)
Cysteine biosynthesis, serine => cysteine (M00021)
Histidine biosynthesis, PRPP => histidine (M00026)
Ornithine biosynthesis, glutamate => ornithine (M00028)
Ectoine biosynthesis, aspartate => ectoine (M00033)
Citrate cycle, first carbon oxidation, oxaloacetate => 2-oxoglutarate (M00010)
Glycolysis, core module involving three-carbon compounds (M00002)
PRPP biosynthesis, ribose-5P => PRPP (M00005)
Pentose phosphate pathway, non-oxidative phase, fructose-6P => ribose-5P (M00007)
Proline biosynthesis, glutamate => proline (M00015)
Lysine biosynthesis, succinyl-DAP pathway, aspartate => lysine (M00016)
Threonine biosynthesis, aspartate => homoserine => threonine (M00018)
Isoleucine biosynthesis, threonine => 2-oxobutanoate => isoleucine (M00570)
Leucine biosynthesis, 2-oxoisovalerate => 2-oxoisocaproate (M00432)
Arginine biosynthesis, ornithine => arginine (M00844)
